Carbapenem biosynthesis - Brucella abortus 63 75
KEGG pathway babt00332
Organism: Brucella abortus 63 75 (Prokaryotes > Bacteria > Alphaproteobacteria > Brucella)
Projected from a reference pathway through KEGG orthologs, so not all of it need apply to this organism.
Class: Metabolism > Biosynthesis of other secondary metabolites

Reactions:
L-Glutamate => L-Glutamyl 5-phosphate. ATP + L-Glutamate <=> ADP + L-Glutamyl 5-phosphate (R00239, EC 2.7.2.11). Catalysed by glutamate 5-kinase: proB (DK49_1547).
L-Glutamyl 5-phosphate => L-Glutamate 5-semialdehyde. L-Glutamate 5-semialdehyde + Orthophosphate + NADP+ <=> L-Glutamyl 5-phosphate + NADPH + H+ (R03313, EC 1.2.1.41). Catalysed by glutamate-5-semialdehyde dehydrogenase: proA (DK49_1546).
